glutaryl-CoA degradation in an organism or community that the file does not name
Subsystem of L_lactis_NZ9000 (DriesClose/Validation-PaRMMoSaHN), a genome-scale metabolic model of an organism or community that the file does not name. It holds 3 reactions and 2 genes.

1. Acetyl-CoA:acetyl-CoA C-acetyltransferase (rxn00178_c0), EC 2.3.1.16, 2.3.1.9
   2 Acetyl-CoA ⇌ CoA + Acetoacetyl-CoA  (cytosol)
   Genes: KDHFCO_04870

2. butanoyl-CoA:acetyl-CoA C-butanoyltransferase (rxn00874_c0), EC 2.3.1.9, 2.3.1.16
   Acetyl-CoA + Butyryl-CoA ⇌ CoA + 3-Oxohexanoyl-CoA  (cytosol)
   Genes: KDHFCO_04870

3. 3-Hydroxy-2-methylpropanoate:NAD+ oxidoreductase (rxn15510_c0), EC 1.1.1.31
   NAD + (2R)-3-hydroxy-2-methylpropanoate ⇌ H+ + NADH + (2S)-2-methyl-3-oxopropanoate  (cytosol)
   Genes: KDHFCO_12975